Organism: Aquifex aeolicus
Category: Metabolite Pathway / Metabolic
Propagated by homology from SMP0653532

## Description
The metabolism of 1-Acyl-sn-glycero-3-phosphoethanolamine compounds represents a tightly coordinated sequence of biosynthetic and degradative processes that connect lipid metabolism with central carbon pathways such as glycolysis. The pathway typically begins with the formation of glycerol 3-phosphate, generated through the NADPH-dependent reduction of dihydroxyacetone phosphate (DHAP) by glycerol-3-phosphate dehydrogenase, linking the lipid pathway to glycolytic intermediates. This glycerol 3-phosphate then serves as a foundational scaffold for phospholipid biosynthesis. In the first acylation step, glycerol-3-phosphate acyltransferase transfers an acyl group from a corresponding acyl-CoA (such as lauroyl-, myristoyl-, or palmitoyl-CoA) to the sn-1 position, producing a lysophosphatidic acid (LysoPA) species. A second acyl chain, typically unsaturated, is added at the sn-2 position by 1-acylglycerol-3-phosphate O-acyltransferase, forming a fully acylated phosphatidic acid (PA). This PA is then activated by CDP-diglyceride synthetase using cytidine triphosphate (CTP) to yield CDP-diacylglycerol (CDP-DG), a key intermediate in the biosynthesis of phospholipids. Through the action of phosphatidylserine synthase, L-serine is incorporated to form phosphatidylserine (PS), which is subsequently decarboxylated by phosphatidylserine decarboxylase to produce phosphatidylethanolamine (PE). This PE can then undergo N-acylation of its ethanolamine headgroup, catalyzed by phospholipase A1, which transfers an additional acyl group (often saturated) from an acyl-CoA to form 1-Acyl-sn-glycero-3-phosphoethanolamine (N-acyl-PE). At this point, the N-acyl-PE molecule may function as a membrane-associated signaling or structural lipid. However, it can also be routed back into central metabolism. Glycerophosphoryl diester phosphodiesterase hydrolyzes the compound to yield 1-acyl-sn-glycerol 3-phosphate, ethanolamine, and a proton. The liberated ethanolamine is further catabolized by ethanolamine ammonia-lyase, which converts it into acetaldehyde and ammonia. Acetaldehyde is then oxidized by acetaldehyde dehydrogenase in the presence of NAD⁺ and Coenzyme A to form acetyl-CoA, a core metabolic intermediate that feeds directly into the TCA cycle or glycolysis via the acetyl-CoA.

Pathway: 2-Acyl-sn-glycero-3-phosphoglycerol (N-C14:0) metabolism (SMP0692005)